78346.0 (lanl/friendlyNets): Purine metabolism
Organism: Bifidobacterium ruminantium
50 reactions and 33 genes.
The model file names no subsystems; reactions are grouped by the subsystem or pathway that their identifiers have in BiGG, VMH, KEGG or MetaCyc, so a group may be only a fragment of its pathway.

- XTP + H2O -> XMP + PPi + 2 H+ in the cytosol. XTP pyrophosphohydrolase (EC 3.6.1.-, 3.6.1.19, 3.6.1.66), encoded by MBM6746283.1.
- H2O + ATP + L-Glutamine + XMP -> PPi + AMP + L-Glutamate + 3 H+ + GMP in the cytosol. Xanthosine-5'-phosphate:L-glutamine amido-ligase (AMP-forming) (EC 6.3.5.2), encoded by MBM6745816.1 or MBM6745816.1.
- GMP + H2O -> Guanosine + Phosphate in the cytosol. Guanosine 5'-monophosphate phosphohydrolase (EC 3.1.3.5), encoded by MBM6745860.1 or MBM6747490.1.
- H2O + Guanosine <-> D-Ribose + Guanine in the cytosol. Guanosine ribohydrolase (EC 3.2.2.1, 3.2.2.8), encoded by MBM6746900.1 or MBM6747202.1.
- Xanthosine + H2O <-> D-Ribose + XAN in the cytosol. Xanthosine ribohydrolase (EC 3.2.2.1, 3.2.2.8), encoded by MBM6746900.1 or MBM6747202.1.
- H2O + Inosine <-> D-Ribose + HYXN in the cytosol. Inosine ribohydrolase (EC 3.2.2.1, 3.2.2.2, 3.2.2.8), encoded by MBM6746900.1 or MBM6747202.1.
- PRPP + HYXN -> IMP + PPi + H+ in the cytosol. IMP:diphosphate phospho-D-ribosyltransferase (EC 2.4.2.8), encoded by MBM6746117.1.
- GTP + L-Aspartate + IMP -> Phosphate + GDP + 2 H+ + Adenylosuccinate in the cytosol. IMP:L-aspartate ligase (GDP-forming) (EC 6.3.4.4), encoded by MBM6746938.1.
- Adenylosuccinate <-> Fumarate + AMP in the cytosol. N6-(1,2-dicarboxyethyl)AMP AMP-lyase (fumarate-forming) (EC 4.3.2.2), encoded by MBM6745964.1 or MBM6745964.1.
- SAICAR <-> H+ + Fumarate + AICAR in the cytosol. 1-(5'-Phosphoribosyl)-5-amino-4-(N-succinocarboxamide)-imidazole AMP-lyase (EC 4.3.2.2), encoded by MBM6745964.1.
- AICAR + PPi + H+ <-> 5-Amino-4-imidazolecarboxyamide + PRPP in the cytosol. 1-(5'-Phosphoribosyl)-5-amino-4-imidazolecarboxamide:pyrophosphate phosphoribosyltransferase (EC 2.4.2.7), encoded by MBM6746685.1.
- PRPP + Adenine -> PPi + AMP + H+ in the cytosol. AMP:diphosphate phospho-D-ribosyltransferase (EC 2.4.2.7, 2.4.2.8), encoded by MBM6746685.1.
- H2O + L-Glutamine + PRPP -> 5-Phosphoribosylamine + PPi + L-Glutamate + H+ in the cytosol. 5-phosphoribosylamine:diphosphate phospho-alpha-D-ribosyltransferase (glutamate-amidating) (EC 2.4.2.14), encoded by MBM6746004.1.
- ATP + Glycine + 5-Phosphoribosylamine -> GAR + ADP + Phosphate + H+ in the cytosol. 5-Phospho-D-ribosylamine:glycine ligase (ADP-forming) (EC 6.3.4.13), encoded by MBM6746614.1 or MBM6746006.1.
- Guanine + PRPP -> PPi + H+ + GMP in the cytosol. GMP:diphosphate 5-phospho-alpha-D-ribosyltransferase (EC 2.4.2.22, 2.4.2.7, 2.4.2.8), encoded by MBM6746117.1.
- ATP + H+ + GMP <-> ADP + GDP in the cytosol. ATP:GMP phosphotransferase (EC 2.7.4.8), encoded by MBM6745981.1.
- PRPP + XAN -> PPi + H+ + XMP in the cytosol. XMP:pyrophosphate phosphoribosyltransferase (EC 2.4.2.22, 2.4.2.8), encoded by MBM6745810.1.
- H2O + XMP -> Phosphate + Xanthosine in the cytosol. Xanthosine 5'-phosphate phosphohydrolase (EC 3.1.3.5), encoded by MBM6745860.1 or MBM6747490.1.
- H2O + NAD + IMP <-> NADH + H+ + XMP in the cytosol. IMP:NAD+ oxidoreductase (EC 1.1.1.205), encoded by MBM6746081.1 or MBM6746655.1.
- 10-Formyltetrahydrofolate + AICAR <-> Tetrahydrofolate + FAICAR in the cytosol. 10-Formyltetrahydrofolate:5'-phosphoribosyl-5-amino-4-imidazolecarboxamide formyltransferase (EC 2.1.2.3), encoded by MBM6746689.1.
- H2O + IMP <-> FAICAR in the cytosol. IMP 1,2-hydrolase (decyclizing) (EC 2.1.2.3, 3.5.4.10), encoded by MBM6746689.1.
- H2O + IMP -> Inosine + Phosphate in the cytosol. Inosine 5'-monophosphate phosphohydrolase (EC 3.1.3.5, 3.1.3.99), encoded by MBM6745860.1 or MBM6747490.1.
- Guanosine 3',5'-bis(diphosphate) + H2O -> GDP + PPi in the cytosol. guanosine-3',5'-bis(diphosphate) 3'-diphosphohydrolase (EC 3.1.7.2), encoded by MBM6746492.1.
- ITP + H2O -> PPi + 2 H+ + IMP in the cytosol. Inosine 5'-triphosphate pyrophosphohydrolase (EC 3.6.1.-, 3.6.1.19, 3.6.1.8), encoded by MBM6746283.1.
- ATP + AMP + H+ <-> 2 ADP in the cytosol. ATP:AMP phosphotransferase (EC 2.7.4.3), encoded by MBM6746175.1.
- dGMP + H2O -> Deoxyguanosine + Phosphate in the cytosol. 2'-Deoxyguanosine 5'-monophosphate phosphohydrolase (EC 3.1.3.5), encoded by MBM6745860.1 or MBM6747490.1.
- GTP + trdrd -> H2O + dGTP + trdox in the cytosol. 2'-Deoxyguanosine 5'-triphosphate:oxydized-thioredoxin 2'-oxidoreductase (EC 1.17.4.2), encoded by MBM6747481.1.
- dGTP + Pyruvate <-> dGDP + Phosphoenolpyruvate + H+ in the cytosol. dGTP:pyruvate 2-O-phosphotransferase (EC 2.7.1.40), encoded by MBM6745830.1.
- Pyruvate + dATP <-> Phosphoenolpyruvate + H+ + dADP in the cytosol. dATP:pyruvate 2-O-phosphotransferase (EC 2.7.1.40), encoded by MBM6745830.1.
- dAMP + ATP + H+ <-> ADP + dADP in the cytosol. ATP:dAMP phosphotransferase (EC 2.7.4.11, 2.7.4.3), encoded by MBM6746175.1.
- ATP + H+ + dGMP <-> ADP + dGDP in the cytosol. ATP:(d)GMP phosphotransferase (EC 2.7.4.12, 2.7.4.8), encoded by MBM6745981.1.
- AppppA + H2O <-> ATP + AMP + H+ in the cytosol. P1,P4-bis(5'-adenosyl)-tetraphosphate adenylohydrolase (EC 3.6.1.17, 3.6.1.61), encoded by MBM6747018.1.
- ADPribose + H2O -> AMP + 2 H+ + ribose-5-phosphate in the cytosol. ADPribose ribophosphohydrolase (EC 3.6.1.-, 3.6.1.13, 3.6.1.21), encoded by MBM6745826.1.
- Pyruvate + GTP -> GDP + Phosphoenolpyruvate + H+ in the cytosol. GTP:pyruvate 2-O-phosphotransferase (EC 2.7.1.40), encoded by MBM6745830.1.
- ATP + GTP -> Guanosine 5'-triphosphate,3'-diphosphate + AMP + 2 H+ in the cytosol. ATP:GTP 3'-diphosphotransferase (EC 2.7.6.5), encoded by MBM6746492.1 or MBM6746529.1.
- ATP -> cAMP + PPi + H+ in the cytosol. ATP diphosphate-lyase (cyclizing; 3',5'-cyclic-AMP-forming) (EC 4.6.1.1), encoded by MBM6746247.1.
- N-Formyl-GAR + H2O + ATP + L-Glutamine -> ADP + Phosphate + L-Glutamate + H+ + 5'-Phosphoribosylformylglycinamidine in the cytosol. 5'-Phosphoribosylformylglycinamide:L-glutamine amido-ligase (ADP-forming) (EC 6.3.5.3), encoded by MBM6745997.1 and MBM6745997.1.
- 5'-Phosphoribosylformylglycinamidine + ATP -> AIR + ADP + Phosphate + H+ in the cytosol. 2-(Formamido)-N1-(5-phosphoribosyl)acetamidine cyclo-ligase (ADP-forming) (EC 6.3.3.1), encoded by MBM6746005.1.
- ATP + H2CO3 + AIR -> ADP + Phosphate + H+ + 5-phosphoribosyl-5-carboxyaminoimidazole in the cytosol. 5-amino-1-(5-phospho-D-ribosyl)imidazole:carbon-dioxide ligase (ADP-forming) (EC 6.3.4.18), encoded by MBM6746009.1.
- 5-phosphoribosyl-5-carboxyaminoimidazole <-> 5'-Phosphoribosyl-4-carboxy-5-aminoimidazole in the cytosol. 5-carboxyamino-1-(5-phospho-D-ribosyl)imidazole carboxymutase (EC 5.4.99.18), encoded by MBM6746010.1.
- 5'-Phosphoribosyl-4-carboxy-5-aminoimidazole + ATP + L-Aspartate -> SAICAR + ADP + Phosphate + H+ in the cytosol. 1-(5-Phosphoribosyl)-5-amino-4-carboxyimidazole:L-aspartate ligase (ADP-forming) (EC 6.3.2.6), encoded by MBM6745996.1.
- H2O + dAMP -> Deoxyadenosine + Phosphate in the cytosol. 2'-Deoxyadenosine 5'-monophosphate phosphohydrolase (EC 3.1.3.5), encoded by MBM6745860.1 or MBM6747490.1.
- H2O + H+ + Deoxyadenosine -> Deoxyinosine + NH3 in the cytosol. Deoxyadenosine aminohydrolase (EC 3.5.4.4), encoded by MBM6747510.1.
- GDP + trdrd -> H2O + dGDP + trdox in the cytosol. 2'-Deoxyguanosine 5'-diphosphate:oxidized-thioredoxin 2'-oxidoreductase (EC 1.17.4.1), encoded by MBM6747113.1.
- dITP + H2O -> dIMP + PPi + 2 H+ in the cytosol. 2'-Deoxyinosine-5'-triphosphate pyrophosphohydrolase (EC 3.6.1.-, 3.6.1.19), encoded by MBM6746283.1.
- Adenosine + H2O + H+ -> NH3 + Inosine in the cytosol. Adenosine aminohydrolase (EC 3.5.4.4), encoded by MBM6747510.1.
- ATP + trdrd -> H2O + dATP + trdox in the cytosol. 2'-Deoxyadenosine 5'-triphosphate:oxydized-thioredoxin 2'-oxidoreductase (EC 1.17.4.2), encoded by MBM6747481.1.
- 5-Hydroxy-2-oxo-4-ureido-2,5-dihydro-1H-imidazole-5-carboxylate -> (R)-Allantoin + CO2 in the cytosol. rxn04457, no gene assigned.
- ATP + GDP -> ADP + GTP in the cytosol. ATP:GDP phosphotransferase (EC 2.7.4.6), no gene assigned.
- ATP + Adenosine -> ADP + AMP + H+ in the cytosol. ATP:adenosine 5'-phosphotransferase (EC 2.7.1.20, 2.7.1.74), no gene assigned.